# Cardiolipin Biosynthesis CL(16:1(9Z)/17:0cycw7/16:1(9Z)/17:0cycw7) (SMP0669377)

Organism: Escherichia coli (strain SMS-3-5 / SECEC)
Category: Metabolite Pathway / Metabolic
Propagated by homology from SMP0641486

## Summary
Phospholipids are membrane components in E. coli. The major phospholipids of E. coli are phosphatidylethanolamine, phosphatidylglycerol, and cardiolipin. All phospholipids contain sn-glycerol-3-phosphate esterified with fatty acids at the sn-1 and sn-2 positions. The reaction starts from a glycerone phosphate (dihydroxyacetone phosphate) produced in glycolysis. The glycerone phosphate is transformed into an sn-glycerol 3-phosphate (glycerol 3 phosphate) by NADPH-driven glycerol-3-phosphate dehydrogenase. sn-Glycerol 3-phosphate is transformed to a 1-acyl-sn-glycerol 3-phosphate (lysophosphatidic acid). This can be achieved by an sn-glycerol-3-phosphate acyltransferase that interacts either with a long-chain acyl-CoA or with an acyl-[acp]. The 1-acyl-sn-glycerol 3-phosphate is transformed into a 1,2-diacyl-sn-glycerol 3-phosphate (phosphatidic acid) through a 1-acylglycerol-3-phosphate O-acyltransferase. This compound is then converted into a CPD-diacylglycerol through a CTP phosphatidate cytididyltransferase. CPD-diacylglycerol can be transformed either into an L-1-phosphatidylserine or an L-1-phosphatidylglycerol-phosphate through a phosphatidylserine synthase or a phosphatidylglycerophosphate synthase, respectively. The L-1-phosphatidylserine transforms into L-1-phosphatidylethanolamine through a phosphatidylserine decarboxylase. On the other hand, L-1-phosphatidylglycerol-phosphate gets transformed into an L-1-phosphatidyl-glycerol through a phosphatidylglycerophosphatase. These 2 products combine to produce a cardiolipin and an ethanolamine. The L-1 phosphatidyl-glycerol can also interact with cardiolipin synthase resulting in a glycerol and a cardiolipin.

## References
PMID 18708504